Cardiolipin Biosynthesis CL(18:0/22:6(4Z,7Z,10Z,13Z,16Z,19Z)/22:6(4Z,7Z,10Z,13Z,16Z,19Z)/22:5(4Z,7Z,10Z,13Z,16Z)) (SMP0069870, PW070884)

Organism: Mus musculus
Category: Metabolic

Steps
1. NADH + Dihydroxyacetone phosphate + Hydrogen Ion => NAD + Glycerol 3-phosphate; catalyst: Glycerol-3-phosphate dehydrogenase [NAD(+)], cytoplasmic (Gpd1)
2. Stearoyl-CoA + Glycerol 3-phosphate => Coenzyme A + LPA(18:0/0:0); catalyst: Glycerol-3-phosphate acyltransferase 1, mitochondrial (Gpam)
3. Docosahexaenoyl-CoA + LPA(18:0/0:0) => Coenzyme A + PA(18:0/22:6(4Z,7Z,10Z,13Z,16Z,19Z)); catalyst: 1-acyl-sn-glycerol-3-phosphate acyltransferase epsilon (Agpat5)
4. Transport: PA(18:0/22:6(4Z,7Z,10Z,13Z,16Z,19Z)) [Mitochondrial Outer Membrane] => PA(18:0/22:6(4Z,7Z,10Z,13Z,16Z,19Z)) [Mitochondrial Inner Membrane]
5. Cytidine triphosphate + PA(18:0/22:6(4Z,7Z,10Z,13Z,16Z,19Z)) => CDP-DG(18:0/22:6(4Z,7Z,10Z,13Z,16Z,19Z)) + Pyrophosphate; catalyst: Phosphatidate cytidylyltransferase 2 (Cds2); EC 2.7.7.41
6. CDP-DG(18:0/22:6(4Z,7Z,10Z,13Z,16Z,19Z)) + Glycerol 3-phosphate => Cytidine monophosphate + PGP(18:0/22:6(4Z,7Z,10Z,13Z,16Z,19Z)); catalyst: CDP-diacylglycerol--glycerol-3-phosphate 3-phosphatidyltransferase, mitochondrial (Pgs1); EC 2.7.8.5
7. Water + PGP(18:0/22:6(4Z,7Z,10Z,13Z,16Z,19Z)) => PG(18:0/22:6(4Z,7Z,10Z,13Z,16Z,19Z)) + Phosphate; catalyst: Phosphatidylglycerophosphatase and protein-tyrosine phosphatase 1 (Ptpmt1)
8. PG(18:0/22:6(4Z,7Z,10Z,13Z,16Z,19Z)) + CDP-DG(22:6(4Z,7Z,10Z,13Z,16Z,19Z)/22:5(4Z,7Z,10Z,13Z,16Z)) => Cytidine monophosphate + CL(18:0/22:6(4Z,7Z,10Z,13Z,16Z,19Z)/22:6(4Z,7Z,10Z,13Z,16Z,19Z)/22:5(4Z,7Z,10Z,13Z,16Z)); catalyst: Cardiolipin synthase (CMP-forming) (Crls1)

Linked pathways
Glycolysis via Dihydroxyacetone phosphate

Proteins
Glycerol-3-phosphate acyltransferase 1, mitochondrial (Gpam, Q61586); Phosphatidylglycerophosphatase and protein-tyrosine phosphatase 1 (Ptpmt1, Q66GT5); CDP-diacylglycerol--glycerol-3-phosphate 3-phosphatidyltransferase, mitochondrial (Pgs1, Q8BHF7); Phosphatidate cytidylyltransferase 2 (Cds2, Q99L43); 1-acyl-sn-glycerol-3-phosphate acyltransferase epsilon (Agpat5, Q9D1E8); Cardiolipin synthase (CMP-forming) (Crls1, Q80ZM8); Glycerol-3-phosphate dehydrogenase [NAD(+)], cytoplasmic (Gpd1, P13707)

Metabolites
CDP-DG(18:0/22:6(4Z,7Z,10Z,13Z,16Z,19Z)); CDP-DG(22:6(4Z,7Z,10Z,13Z,16Z,19Z)/22:5(4Z,7Z,10Z,13Z,16Z)); CL(18:0/22:6(4Z,7Z,10Z,13Z,16Z,19Z)/22:6(4Z,7Z,10Z,13Z,16Z,19Z)/22:5(4Z,7Z,10Z,13Z,16Z)); Coenzyme A; Cytidine monophosphate; Cytidine triphosphate; Dihydroxyacetone phosphate; Docosahexaenoyl-CoA; Glycerol 3-phosphate; Hydrogen Ion; LPA(18:0/0:0); NAD; NADH; PA(18:0/22:6(4Z,7Z,10Z,13Z,16Z,19Z)); PG(18:0/22:6(4Z,7Z,10Z,13Z,16Z,19Z)); PGP(18:0/22:6(4Z,7Z,10Z,13Z,16Z,19Z)); Phosphate; Pyrophosphate; Stearoyl-CoA; Water

Description
Cardiolipin (CL) is an important component of the inner mitochondrial membrane where it constitutes about 20% of the total lipid composition. It is essential for the optimal function of numerous enzymes that are involved in mitochondrial energy metabolism (Wikipedia). Cardiolipin biosynthesis occurs mainly in the mitochondria, but there also exists an alternative synthesis route for CDP-diacylglycerol that takes place in the endoplasmic reticulum. This second route may supplement this pathway. All membrane-localized enzymes are coloured dark green in the image. First, dihydroxyacetone phosphate (or glycerone phosphate) from glycolysis is used by the cytosolic enzyme glycerol-3-phosphate dehydrogenase [NAD(+)] to synthesize sn-glycerol 3-phosphate. Second, the mitochondrial outer membrane enzyme glycerol-3-phosphate acyltransferase esterifies an acyl-group to the sn-1 position of sn-glycerol 3-phosphate to form 1-acyl-sn-glycerol 3-phosphate (lysophosphatidic acid or LPA). Third, the enzyme 1-acyl-sn-glycerol-3-phosphate acyltransferase converts LPA into phosphatidic acid (PA or 1,2-diacyl-sn-glycerol 3-phosphate) by esterifying an acyl-group to the sn-2 position of the glycerol backbone. PA is then transferred to the inner mitochondrial membrane to continue cardiolipin synthesis. Fourth, magnesium-dependent phosphatidate cytidylyltransferase catalyzes the conversion of PA into CDP-diacylglycerol. Fifth, CDP-diacylglycerol--glycerol-3-phosphate 3-phosphatidyltransferase synthesizes phosphatidylglycerophosphate (PGP). Sixth, phosphatidylglycerophosphatase and protein-tyrosine phosphatase dephosphorylates PGP to form phosphatidylglycerol (PG). Last, cardiolipin synthase catalyzes the synthesis of cardiolipin by transferring a phosphatidyl group from a second CDP-diacylglycerol to PG. It requires a divalent metal cation cofactor.